One subsystem of Automatically generated from KEGG database (eljungqvist/eciGEL), a genome-scale metabolic model of an organism or community that the file does not name: 14 reactions and 6 genes.

reaction | equation | compartment | EC | gene rule | PMID
L-rhamnofuranose:NAD+ 1-oxidoreductase | NAD+ + L-Rhamnofuranose + 0.221952 prot_AKU27672.1 => NADH + H+ + L-Rhamnono-1,4-lactone | cytosol | 1.1.1.173 | IB49_16180 | -
L-rhamnose:NADP+ 1-oxidoreductase | NADP+ + L-Rhamnose + 0.0136457 prot_AKU27672.1 => NADPH + H+ + L-Rhamnono-1,4-lactone | cytosol | 1.1.1.377, 1.1.1.378 | IB49_16180 | -
L-rhamnose:NAD+ 1-oxidoreductase | NAD+ + L-Rhamnose + 0.302997 prot_AKU27672.1 => NADH + H+ + L-Rhamnono-1,4-lactone | cytosol | 1.1.1.378 | IB49_16180 | -
alpha-D-Glucose aldose-ketose-isomerase | alpha-D-Glucose + 0.584116 prot_AKU25367.1 => D-Fructose | cytosol | 5.3.1.5 | IB49_01375 | -
alpha-D-Glucose aldose-ketose-isomerase (reversible) | D-Fructose + 2.05374 prot_AKU25367.1 => alpha-D-Glucose | cytosol | 5.3.1.5 | IB49_01375 | -
D-fructose 1-phosphate D-glyceraldehyde-3-phosphate-lyase | D-Fructose 1-phosphate + 0.390165 prot_AKU26644.1 => Glycerone phosphate + D-Glyceraldehyde | cytosol | 4.1.2.13 | IB49_09485 | -
D-fructose 1-phosphate D-glyceraldehyde-3-phosphate-lyase (reversible) | Glycerone phosphate + D-Glyceraldehyde + 0.0017209 prot_AKU26644.1 => D-Fructose 1-phosphate | cytosol | 4.1.2.13 | IB49_09485 | -
D-allose-6-phosphate aldose-ketose-isomerase | D-Allose 6-phosphate + 0.0478513 prot_AKU26629.1 => D-Allulose 6-phosphate | cytosol | 5.3.1.6 | IB49_09400 | -
D-allose-6-phosphate aldose-ketose-isomerase (reversible) | D-Allulose 6-phosphate + 0.0506883 prot_AKU26629.1 => D-Allose 6-phosphate | cytosol | 5.3.1.6 | IB49_09400 | -
R10690 | NAD+ + 2-Dehydro-3-deoxy-L-fuconate + 0.547891 prot_AKU25230.1 => NADH + H+ + 2,4-Diketo-3-deoxy-L-fuconate | cytosol | 1.1.1.- | IB49_00335 | -
(reversible) | NADH + H+ + 2,4-Diketo-3-deoxy-L-fuconate + 0.110673 prot_AKU25230.1 => NAD+ + 2-Dehydro-3-deoxy-L-fuconate | cytosol | 1.1.1.- | IB49_00335 | -
L-2,4-diketo-3-deoxyrhamnoate hydrolase | H2O + 2,4-Diketo-3-deoxy-L-fuconate + 0.283768 prot_AKU27286.1 => Pyruvate + H+ + (S)-Lactate | cytosol | 3.7.1.- | IB49_13750 | -
2-dehydro-3-deoxy-L-rhamnonate:NAD+ 4-oxidoreductase (reversible) | NADH + H+ + 2,4-Diketo-3-deoxy-L-fuconate + 0.469652 prot_AKU27672.1 => NAD+ + 2-Dehydro-3-deoxy-L-rhamnonate | cytosol | 1.1.1.401 | IB49_16180 | -
2-dehydro-3-deoxy-L-rhamnonate:NAD+ 4-oxidoreductase | NAD+ + 2-Dehydro-3-deoxy-L-rhamnonate + 1.14711 prot_AKU27672.1 => NADH + H+ + 2,4-Diketo-3-deoxy-L-fuconate | cytosol | 1.1.1.401 | IB49_16180 | -

Subsystem: Fructose and mannose metabolism